A KEGG organism pathway
Organism: Eubacterium limosum (Prokaryotes > Bacteria > Clostridia > Eubacterium) (part 1 of 2)
The steps and any description are KEGG's general ones. This genome's genes are matched to them by orthology.

## Reaction sequence 1
Step 1: Pyruvate <=> (S)-2-Acetolactate. (S)-2-Acetolactate + CO2 <=> 2 Pyruvate (R00226, EC 2.2.1.6). Catalysed by acetolactate synthase I/II/III large subunit: B2M23_10110, B2M23_17255, B2M23_20170; acetolactate synthase I/III small subunit: B2M23_10115.
Step 2: (S)-2-Acetolactate <=> 3-Hydroxy-3-methyl-2-oxobutanoic acid (R05071, EC 1.1.1.86). Catalysed by ketol-acid reductoisomerase: B2M23_20200.
Step 3: 3-Hydroxy-3-methyl-2-oxobutanoic acid <=> (R)-2,3-Dihydroxy-3-methylbutanoate. (R)-2,3-Dihydroxy-3-methylbutanoate + NADP+ <=> 3-Hydroxy-3-methyl-2-oxobutanoic acid + NADPH + H+ (R04440, EC 1.1.1.86). Catalysed by ketol-acid reductoisomerase: B2M23_20200.
- Alternative to steps 2-3: (S)-2-Acetolactate => (R)-2,3-Dihydroxy-3-methylbutanoate. (R)-2,3-Dihydroxy-3-methylbutanoate + NADP+ <=> (S)-2-Acetolactate + NADPH + H+ (R04439, EC 1.1.1.86). Catalysed by ketol-acid reductoisomerase: B2M23_20200.
Step 4: (R)-2,3-Dihydroxy-3-methylbutanoate <=> 3-Methyl-2-oxobutanoic acid. (R)-2,3-Dihydroxy-3-methylbutanoate <=> 3-Methyl-2-oxobutanoic acid + H2O (R04441, EC 4.2.1.9). Catalysed by dihydroxy-acid dehydratase: B2M23_20175.
Step 5: 3-Methyl-2-oxobutanoic acid <=> L-Valine. L-Valine + 2-Oxoglutarate <=> 3-Methyl-2-oxobutanoic acid + L-Glutamate (R01214, EC 2.6.1.42). Catalysed by branched-chain amino acid aminotransferase: B2M23_04105.
Step 6: New starting compound: 2-Oxobutanoate <=> (S)-2-Aceto-2-hydroxybutanoate. Pyruvate + 2-Oxobutanoate <=> (S)-2-Aceto-2-hydroxybutanoate + CO2 (R08648, EC 2.2.1.6). Catalysed by acetolactate synthase I/II/III large subunit: B2M23_10110, B2M23_17255, B2M23_20170; acetolactate synthase I/III small subunit: B2M23_10115.
Step 7: (S)-2-Aceto-2-hydroxybutanoate <=> (R)-3-Hydroxy-3-methyl-2-oxopentanoate (R05069, EC 1.1.1.86). Catalysed by ketol-acid reductoisomerase: B2M23_20200.
Step 8: (R)-3-Hydroxy-3-methyl-2-oxopentanoate <=> (R)-2,3-Dihydroxy-3-methylpentanoate. (R)-2,3-Dihydroxy-3-methylpentanoate + NADP+ <=> (R)-3-Hydroxy-3-methyl-2-oxopentanoate + NADPH + H+ (R05068, EC 1.1.1.86). Catalysed by ketol-acid reductoisomerase: B2M23_20200.
Step 9: (R)-2,3-Dihydroxy-3-methylpentanoate <=> (S)-3-Methyl-2-oxopentanoic acid. (R)-2,3-Dihydroxy-3-methylpentanoate <=> (S)-3-Methyl-2-oxopentanoic acid + H2O (R05070, EC 4.2.1.9). Catalysed by dihydroxy-acid dehydratase: B2M23_20175.
Step 10: (S)-3-Methyl-2-oxopentanoic acid <=> L-Isoleucine. L-Isoleucine + 2-Oxoglutarate <=> (S)-3-Methyl-2-oxopentanoic acid + L-Glutamate (R02199, EC 2.6.1.42). Catalysed by branched-chain amino acid aminotransferase: B2M23_04105.

## Reaction sequence 2
Step 1: 5-Phospho-alpha-D-ribose 1-diphosphate <=> 1-(5-Phospho-D-ribosyl)-ATP. 1-(5-Phospho-D-ribosyl)-ATP + Diphosphate <=> ATP + 5-Phospho-alpha-D-ribose 1-diphosphate (R01071, EC 2.4.2.17). Catalysed by ATP phosphoribosyltransferase: B2M23_04795; ATP phosphoribosyltransferase regulatory subunit: B2M23_04800.
Step 2: 1-(5-Phospho-D-ribosyl)-ATP <=> Phosphoribosyl-AMP. 1-(5-Phospho-D-ribosyl)-ATP + H2O <=> Phosphoribosyl-AMP + Diphosphate (R04035, EC 3.6.1.31). Catalysed by phosphoribosyl-AMP cyclohydrolase / phosphoribosyl-ATP pyrophosphohydrolase: B2M23_04760.
Step 3: Phosphoribosyl-AMP <=> 5-(5-Phospho-D-ribosylaminoformimino)-1-(5-phosphoribosyl)-imidazole-4-carboxamide. Phosphoribosyl-AMP + H2O <=> 5-(5-Phospho-D-ribosylaminoformimino)-1-(5-phosphoribosyl)-imidazole-4-carboxamide (R04037, EC 3.5.4.19). Catalysed by phosphoribosyl-AMP cyclohydrolase / phosphoribosyl-ATP pyrophosphohydrolase: B2M23_04760.
Step 4: 5-(5-Phospho-D-ribosylaminoformimino)-1-(5-phosphoribosyl)-imidazole-4-carboxamide <=> N-(5'-Phospho-D-1'-ribulosylformimino)-5-amino-1-(5''-phospho-D-ribosyl)-4-imidazolecarboxamide (R04640, EC 5.3.1.16). Catalysed by phosphoribosylformimino-5-aminoimidazole carboxamide ribotide isomerase: B2M23_04770.
Step 5: N-(5'-Phospho-D-1'-ribulosylformimino)-5-amino-1-(5''-phospho-D-ribosyl)-4-imidazolecarboxamide <=> D-erythro-1-(Imidazol-4-yl)glycerol 3-phosphate. N-(5'-Phospho-D-1'-ribulosylformimino)-5-amino-1-(5''-phospho-D-ribosyl)-4-imidazolecarboxamide + L-Glutamine <=> D-erythro-1-(Imidazol-4-yl)glycerol 3-phosphate + 1-(5'-Phosphoribosyl)-5-amino-4-imidazolecarboxamide + L-Glutamate (R04558, EC 4.3.2.10). Catalysed by imidazole glycerol-phosphate synthase subunit HisF: B2M23_04765; imidazole glycerol-phosphate synthase subunit HisH: B2M23_04775.
Step 6: D-erythro-1-(Imidazol-4-yl)glycerol 3-phosphate <=> 3-(Imidazol-4-yl)-2-oxopropyl phosphate. D-erythro-1-(Imidazol-4-yl)glycerol 3-phosphate <=> 3-(Imidazol-4-yl)-2-oxopropyl phosphate + H2O (R03457, EC 4.2.1.19). Catalysed by imidazoleglycerol-phosphate dehydratase: B2M23_04780.
Step 7: 3-(Imidazol-4-yl)-2-oxopropyl phosphate <=> L-Histidinol phosphate. L-Histidinol phosphate + 2-Oxoglutarate <=> 3-(Imidazol-4-yl)-2-oxopropyl phosphate + L-Glutamate (R03243, EC 2.6.1.9). Catalysed by histidinol-phosphate aminotransferase: B2M23_04785.
Step 8: L-Histidinol phosphate <=> L-Histidinol. L-Histidinol phosphate + H2O <=> L-Histidinol + Orthophosphate (R03013, EC 3.1.3.15). Catalysed by histidinol-phosphatase (PHP family): B2M23_10890, B2M23_15645.
Step 9: L-Histidinol <=> L-Histidinal. L-Histidinol + NAD+ <=> L-Histidinal + NADH + H+ (R03012, EC 1.1.1.23). Catalysed by histidinol dehydrogenase: B2M23_04790.
Step 10: L-Histidinal <=> L-Histidine. L-Histidinal + H2O + NAD+ <=> L-Histidine + NADH + H+ (R01163, EC 1.1.1.23). Catalysed by histidinol dehydrogenase: B2M23_04790.

## Reaction sequence 3
Step 1: Chorismate <=> Anthranilate. Chorismate + Ammonia <=> Anthranilate + Pyruvate + H2O (R00985, EC 4.1.3.27). Catalysed by anthranilate synthase component I: B2M23_15445; anthranilate synthase component II: B2M23_15450. Alternatively: Chorismate + L-Glutamine <=> Anthranilate + Pyruvate + L-Glutamate (R00986, EC 4.1.3.27). Catalysed by anthranilate synthase component I: B2M23_15445; anthranilate synthase component II: B2M23_15450.
Step 2: Anthranilate <=> N-(5-Phospho-D-ribosyl)anthranilate. N-(5-Phospho-D-ribosyl)anthranilate + Diphosphate <=> Anthranilate + 5-Phospho-alpha-D-ribose 1-diphosphate (R01073, EC 2.4.2.18). Catalysed by anthranilate phosphoribosyltransferase: B2M23_15325, B2M23_15455.
Step 3: N-(5-Phospho-D-ribosyl)anthranilate <=> 1-(2-Carboxyphenylamino)-1-deoxy-D-ribulose 5-phosphate (R03509, EC 5.3.1.24). Catalysed by phosphoribosylanthranilate isomerase: B2M23_15465.
Step 4: 1-(2-Carboxyphenylamino)-1-deoxy-D-ribulose 5-phosphate <=> Indoleglycerol phosphate. 1-(2-Carboxyphenylamino)-1-deoxy-D-ribulose 5-phosphate <=> Indoleglycerol phosphate + CO2 + H2O (R03508, EC 4.1.1.48). Catalysed by indole-3-glycerol phosphate synthase: B2M23_15460.
Step 5: Indoleglycerol phosphate <=> L-Tryptophan. L-Serine + Indoleglycerol phosphate <=> L-Tryptophan + D-Glyceraldehyde 3-phosphate + H2O (R02722, EC 4.2.1.20). Catalysed by tryptophan synthase alpha chain: B2M23_15475; tryptophan synthase beta chain: B2M23_15470; tryptophan synthase beta chain: B2M23_09345.

## Reaction sequence 4
Step 1: L-Aspartate <=> 4-Phospho-L-aspartate. ATP + L-Aspartate <=> ADP + 4-Phospho-L-aspartate (R00480, EC 2.7.2.4). Catalysed by aspartate kinase: B2M23_10340, B2M23_13940.
Step 2: 4-Phospho-L-aspartate <=> L-Aspartate 4-semialdehyde. L-Aspartate 4-semialdehyde + Orthophosphate + NADP+ <=> 4-Phospho-L-aspartate + NADPH + H+ (R02291, EC 1.2.1.11). Catalysed by aspartate-semialdehyde dehydrogenase: B2M23_10360.
Step 3: L-Aspartate 4-semialdehyde <=> L-Homoserine. L-Homoserine + NAD+ <=> L-Aspartate 4-semialdehyde + NADH + H+ (R01773, EC 1.1.1.3). Catalysed by homoserine dehydrogenase: B2M23_13935. Alternatively: L-Homoserine + NADP+ <=> L-Aspartate 4-semialdehyde + NADPH + H+ (R01775, EC 1.1.1.3). Catalysed by homoserine dehydrogenase: B2M23_13935.
Step 4: L-Homoserine <=> O-Phospho-L-homoserine. ATP + L-Homoserine <=> ADP + O-Phospho-L-homoserine (R01771, EC 2.7.1.39). Catalysed by homoserine kinase: B2M23_13925.
Step 5: O-Phospho-L-homoserine <=> L-Threonine. O-Phospho-L-homoserine + H2O <=> L-Threonine + Orthophosphate (R01466, EC 4.2.3.1). Catalysed by threonine synthase: B2M23_13930.

## Reaction sequence 5
Step 1: D-Glucose 1-phosphate <=> dTDP-glucose. dTTP + D-Glucose 1-phosphate <=> Diphosphate + dTDP-glucose (R02328, EC 2.7.7.24). Catalysed by glucose-1-phosphate thymidylyltransferase: B2M23_07220.
Step 2: dTDP-glucose <=> dTDP-4-oxo-6-deoxy-D-glucose. dTDP-glucose <=> dTDP-4-oxo-6-deoxy-D-glucose + H2O (R06513, EC 4.2.1.46). Catalysed by dTDP-glucose 4,6-dehydratase: B2M23_07230.
Step 3: dTDP-4-oxo-6-deoxy-D-glucose <=> dTDP-4-dehydro-beta-L-rhamnose (R06514, EC 5.1.3.13). Catalysed by dTDP-4-dehydrorhamnose 3,5-epimerase: B2M23_07225.
Step 4: dTDP-4-dehydro-beta-L-rhamnose <=> dTDP-L-rhamnose. dTDP-L-rhamnose + NADP+ <=> dTDP-4-dehydro-beta-L-rhamnose + NADPH + H+ (R02777, EC 1.1.1.133). Catalysed by dTDP-4-dehydrorhamnose reductase: B2M23_07215, B2M23_08355.

## Reaction sequence 6 (genes listed for only part of it)
Step 1: GTP <=> 2,5-Diamino-6-(5-phospho-D-ribosylamino)pyrimidin-4(3H)-one. GTP + 4 H2O <=> Formate + 2,5-Diamino-6-(5-phospho-D-ribosylamino)pyrimidin-4(3H)-one + 2 Orthophosphate (R00425, EC 3.5.4.25). Catalysed by 3,4-dihydroxy 2-butanone 4-phosphate synthase / GTP cyclohydrolase II: B2M23_18175.
Step 2: 2,5-Diamino-6-(5-phospho-D-ribosylamino)pyrimidin-4(3H)-one <=> 5-Amino-6-(5'-phosphoribosylamino)uracil. 2,5-Diamino-6-(5-phospho-D-ribosylamino)pyrimidin-4(3H)-one + H2O <=> 5-Amino-6-(5'-phosphoribosylamino)uracil + Ammonia (R03459, EC 3.5.4.26). Catalysed by diaminohydroxyphosphoribosylaminopyrimidine deaminase / 5-amino-6-(5-phosphoribosylamino)uracil reductase: B2M23_18185.
Step 3: 5-Amino-6-(5'-phosphoribosylamino)uracil <=> 5-Amino-6-(5'-phospho-D-ribitylamino)uracil. 5-Amino-6-(5'-phospho-D-ribitylamino)uracil + NADP+ <=> 5-Amino-6-(5'-phosphoribosylamino)uracil + NADPH + H+ (R03458, EC 1.1.1.193). Catalysed by diaminohydroxyphosphoribosylaminopyrimidine deaminase / 5-amino-6-(5-phosphoribosylamino)uracil reductase: B2M23_18185.
Step 4: 5-Amino-6-(5'-phospho-D-ribitylamino)uracil <=> 5-Amino-6-(1-D-ribitylamino)uracil. Reaction R07280. No gene is listed for this step.
Step 5: New starting compound: D-Ribulose 5-phosphate <=> L-3,4-Dihydroxybutan-2-one 4-phosphate. D-Ribulose 5-phosphate <=> L-3,4-Dihydroxybutan-2-one 4-phosphate + Formate (R07281, EC 4.1.99.12). Catalysed by 3,4-dihydroxy 2-butanone 4-phosphate synthase / GTP cyclohydrolase II: B2M23_18175.
Step 6: 5-Amino-6-(1-D-ribitylamino)uracil + L-3,4-Dihydroxybutan-2-one 4-phosphate <=> 6,7-Dimethyl-8-(D-ribityl)lumazine. 5-Amino-6-(1-D-ribitylamino)uracil + L-3,4-Dihydroxybutan-2-one 4-phosphate <=> 6,7-Dimethyl-8-(D-ribityl)lumazine + 2 H2O + Orthophosphate (R04457, EC 2.5.1.78). Catalysed by 6,7-dimethyl-8-ribityllumazine synthase: B2M23_18170.
Step 7: 6,7-Dimethyl-8-(D-ribityl)lumazine <=> Riboflavin. 2 6,7-Dimethyl-8-(D-ribityl)lumazine <=> Riboflavin + 5-Amino-6-(1-D-ribitylamino)uracil (R00066, EC 2.5.1.9). Catalysed by riboflavin synthase: B2M23_18180.
Step 8: Riboflavin <=> FMN. ATP + Riboflavin <=> ADP + FMN (R00549, EC 2.7.1.26). Catalysed by riboflavin kinase / FMN adenylyltransferase: B2M23_19020.
Step 9: FMN <=> FAD. ATP + FMN <=> Diphosphate + FAD (R00161, EC 2.7.7.2). Catalysed by riboflavin kinase / FMN adenylyltransferase: B2M23_19020.

## Reaction sequence 7 (genes listed for only part of it)
Step 1: L-Aspartate <=> 4-Phospho-L-aspartate. Reaction R00480 (B2M23_10340, B2M23_13940), as in step 1 of reaction sequence 4.
Step 2: 4-Phospho-L-aspartate <=> L-Aspartate 4-semialdehyde. Reaction R02291 (B2M23_10360), as in step 2 of reaction sequence 4.
Step 3: L-Aspartate 4-semialdehyde <=> (2S,4S)-4-Hydroxy-2,3,4,5-tetrahydrodipicolinate. L-Aspartate 4-semialdehyde + Pyruvate <=> (2S,4S)-4-Hydroxy-2,3,4,5-tetrahydrodipicolinate + H2O (R10147, EC 4.3.3.7). Catalysed by 4-hydroxy-tetrahydrodipicolinate synthase: B2M23_00960, B2M23_10355, B2M23_16685.
Step 4: (2S,4S)-4-Hydroxy-2,3,4,5-tetrahydrodipicolinate <=> 2,3,4,5-Tetrahydrodipicolinate. 2,3,4,5-Tetrahydrodipicolinate + NAD+ + H2O <=> (2S,4S)-4-Hydroxy-2,3,4,5-tetrahydrodipicolinate + NADH + H+ (R04198, EC 1.17.1.8). Catalysed by 4-hydroxy-tetrahydrodipicolinate reductase: B2M23_10350. Alternatively: 2,3,4,5-Tetrahydrodipicolinate + NADP+ + H2O <=> (2S,4S)-4-Hydroxy-2,3,4,5-tetrahydrodipicolinate + NADPH + H+ (R04199, EC 1.17.1.8). Catalysed by 4-hydroxy-tetrahydrodipicolinate reductase: B2M23_10350.
Step 5: 2,3,4,5-Tetrahydrodipicolinate <=> LL-2,6-Diaminoheptanedioate. Reaction R07613. No gene is listed for this step.
Step 6: LL-2,6-Diaminoheptanedioate <=> meso-2,6-Diaminoheptanedioate (R02735, EC 5.1.1.7). Catalysed by diaminopimelate epimerase: B2M23_09995.
Step 7: meso-2,6-Diaminoheptanedioate <=> L-Lysine. meso-2,6-Diaminoheptanedioate <=> L-Lysine + CO2 (R00451, EC 4.1.1.20). Catalysed by diaminopimelate decarboxylase: B2M23_19220.

## Reaction sequence 8 (genes listed for only part of it)
Step 1: Phosphoenolpyruvate + D-Erythrose 4-phosphate <=> 2-Dehydro-3-deoxy-D-arabino-heptonate 7-phosphate. Phosphoenolpyruvate + D-Erythrose 4-phosphate + H2O <=> 2-Dehydro-3-deoxy-D-arabino-heptonate 7-phosphate + Orthophosphate (R01826, EC 2.5.1.54). Catalysed by 3-deoxy-7-phosphoheptulonate synthase: B2M23_00980, B2M23_03865.
Step 2: 2-Dehydro-3-deoxy-D-arabino-heptonate 7-phosphate <=> 3-Dehydroquinate. 2-Dehydro-3-deoxy-D-arabino-heptonate 7-phosphate <=> 3-Dehydroquinate + Orthophosphate (R03083, EC 4.2.3.4). Catalysed by 3-dehydroquinate synthase: B2M23_00320.
Step 3: 3-Dehydroquinate <=> 3-Dehydroshikimate. 3-Dehydroquinate <=> 3-Dehydroshikimate + H2O (R03084, EC 4.2.1.10). Catalysed by 3-dehydroquinate dehydratase I: B2M23_00570.
Step 4: 3-Dehydroshikimate <=> Shikimate. Reaction R02413. No gene is listed for this step.
Step 5: Shikimate <=> Shikimate 3-phosphate. ATP + Shikimate <=> ADP + Shikimate 3-phosphate (R02412, EC 2.7.1.71). Catalysed by shikimate kinase: B2M23_00565.
Step 6: Shikimate 3-phosphate <=> 5-O-(1-Carboxyvinyl)-3-phosphoshikimate. Phosphoenolpyruvate + Shikimate 3-phosphate <=> Orthophosphate + 5-O-(1-Carboxyvinyl)-3-phosphoshikimate (R03460, EC 2.5.1.19). Catalysed by 3-phosphoshikimate 1-carboxyvinyltransferase: B2M23_00315.
Step 7: 5-O-(1-Carboxyvinyl)-3-phosphoshikimate <=> Chorismate. 5-O-(1-Carboxyvinyl)-3-phosphoshikimate <=> Chorismate + Orthophosphate (R01714, EC 4.2.3.5). Catalysed by chorismate synthase: B2M23_00310.

## Reaction sequence 9 (genes listed for only part of it)
Step 1: L-Glutamate <=> L-Glutamyl-tRNA(Glu). Reaction R05578. No gene is listed for this step.
Step 2: L-Glutamyl-tRNA(Glu) <=> (S)-4-Amino-5-oxopentanoate. L-Glutamyl-tRNA(Glu) + NADPH + H+ <=> (S)-4-Amino-5-oxopentanoate + tRNA(Glu) + NADP+ (R04109, EC 1.2.1.70). Catalysed by glutamyl-tRNA reductase: B2M23_11540.
Step 3: (S)-4-Amino-5-oxopentanoate <=> 5-Aminolevulinate. 5-Aminolevulinate <=> (S)-4-Amino-5-oxopentanoate (R02272, EC 5.4.3.8). Catalysed by glutamate-1-semialdehyde 2,1-aminomutase: B2M23_11560.
Step 4: 5-Aminolevulinate <=> Porphobilinogen. 2 5-Aminolevulinate <=> Porphobilinogen + 2 H2O (R00036, EC 4.2.1.24). Catalysed by porphobilinogen synthase: B2M23_11555.
Step 5: Porphobilinogen <=> Hydroxymethylbilane. Reaction R00084. No gene is listed for this step.
Step 6: Hydroxymethylbilane <=> Uroporphyrinogen III. Hydroxymethylbilane <=> Uroporphyrinogen III + H2O (R03165, EC 4.2.1.75). Catalysed by uroporphyrinogen III methyltransferase / synthase: B2M23_11550.
Step 7: Uroporphyrinogen III <=> Coproporphyrinogen III. Uroporphyrinogen III <=> Coproporphyrinogen III + 4 CO2 (R03197, EC 4.1.1.37). Catalysed by uroporphyrinogen decarboxylase: B2M23_02650, B2M23_08135, B2M23_15120.
Step 8: Coproporphyrinogen III <=> Protoporphyrinogen IX. Reaction R03220 or R06895. No gene is listed for this step.
Step 9: Protoporphyrinogen IX <=> Protoporphyrin. Protoporphyrinogen IX + 3 Quinone <=> Protoporphyrin + 3 Hydroquinone (R09489, EC 1.3.5.3). Catalysed by menaquinone-dependent protoporphyrinogen oxidase: B2M23_16055.
Step 10: Protoporphyrin <=> Heme. Reaction R00310. No gene is listed for this step.

## Reaction sequence 10 (genes listed for only part of it)
Step 1: D-Glyceraldehyde 3-phosphate + Pyruvate <=> 1-Deoxy-D-xylulose 5-phosphate. Reaction R05636. No gene is listed for this step.
Step 2: 1-Deoxy-D-xylulose 5-phosphate <=> 2-C-Methyl-D-erythritol 4-phosphate. 2-C-Methyl-D-erythritol 4-phosphate + NADP+ <=> 1-Deoxy-D-xylulose 5-phosphate + NADPH + H+ (R05688, EC 1.1.1.267). Catalysed by 1-deoxy-D-xylulose-5-phosphate reductoisomerase: B2M23_15390.
Step 3: 2-C-Methyl-D-erythritol 4-phosphate <=> 4-(Cytidine 5'-diphospho)-2-C-methyl-D-erythritol. 2-C-Methyl-D-erythritol 4-phosphate + CTP <=> 4-(Cytidine 5'-diphospho)-2-C-methyl-D-erythritol + Diphosphate (R05633, EC 2.7.7.60). Catalysed by 2-C-methyl-D-erythritol 4-phosphate cytidylyltransferase: B2M23_13165.
Step 4: 4-(Cytidine 5'-diphospho)-2-C-methyl-D-erythritol <=> 2-Phospho-4-(cytidine 5'-diphospho)-2-C-methyl-D-erythritol. 4-(Cytidine 5'-diphospho)-2-C-methyl-D-erythritol + ATP <=> 2-Phospho-4-(cytidine 5'-diphospho)-2-C-methyl-D-erythritol + ADP (R05634, EC 2.7.1.148). Catalysed by 4-diphosphocytidyl-2-C-methyl-D-erythritol kinase: B2M23_06265.
Step 5: 2-Phospho-4-(cytidine 5'-diphospho)-2-C-methyl-D-erythritol <=> 2-C-Methyl-D-erythritol 2,4-cyclodiphosphate. 2-Phospho-4-(cytidine 5'-diphospho)-2-C-methyl-D-erythritol <=> 2-C-Methyl-D-erythritol 2,4-cyclodiphosphate + CMP (R05637, EC 4.6.1.12). Catalysed by 2-C-methyl-D-erythritol 2,4-cyclodiphosphate synthase: B2M23_06010.
Step 6: 2-C-Methyl-D-erythritol 2,4-cyclodiphosphate <=> 1-Hydroxy-2-methyl-2-butenyl 4-diphosphate. 2-C-Methyl-D-erythritol 2,4-cyclodiphosphate + 2 Reduced ferredoxin <=> 1-Hydroxy-2-methyl-2-butenyl 4-diphosphate + H2O + 2 Oxidized ferredoxin (R08689, EC 1.17.7.1). Catalysed by (E)-4-hydroxy-3-methylbut-2-enyl-diphosphate synthase: B2M23_15030. Alternatively: 1-Hydroxy-2-methyl-2-butenyl 4-diphosphate + H2O + Oxidized flavodoxin <=> 2-C-Methyl-D-erythritol 2,4-cyclodiphosphate + Reduced flavodoxin (R10859, EC 1.17.7.3). Catalysed by (E)-4-hydroxy-3-methylbut-2-enyl-diphosphate synthase: B2M23_15030.
Step 7: 1-Hydroxy-2-methyl-2-butenyl 4-diphosphate <=> Isopentenyl diphosphate. Reaction R05884. No gene is listed for this step.
Step 8: Isopentenyl diphosphate <=> Dimethylallyl diphosphate. Reaction R01123. No gene is listed for this step.

## Reaction sequence 11 (genes listed for only part of it)
Step 1: L-Glutamyl-tRNA(Glu) <=> (S)-4-Amino-5-oxopentanoate. Reaction R04109 (B2M23_11540), as in step 2 of reaction sequence 9.
Step 2: (S)-4-Amino-5-oxopentanoate <=> 5-Aminolevulinate. Reaction R02272 (B2M23_11560), as in step 3 of reaction sequence 9.
Step 3: 5-Aminolevulinate <=> Porphobilinogen. Reaction R00036 (B2M23_11555), as in step 4 of reaction sequence 9.
Step 4: Porphobilinogen <=> Hydroxymethylbilane. Reaction R00084. No gene is listed for this step.
Step 5: Hydroxymethylbilane <=> Uroporphyrinogen III. Reaction R03165 (B2M23_11550), as in step 6 of reaction sequence 9.
Step 6: Uroporphyrinogen III <=> Precorrin 2. 2 S-Adenosyl-L-methionine + Uroporphyrinogen III <=> 2 S-Adenosyl-L-homocysteine + Precorrin 2 (R03194, EC 2.1.1.107). Catalysed by uroporphyrinogen III methyltransferase / synthase: B2M23_11550.
Step 7: Precorrin 2 <=> Sirohydrochlorin. Precorrin 2 + NAD+ <=> Sirohydrochlorin + NADH + H+ (R03947, EC 1.3.1.76). Catalysed by precorrin-2 dehydrogenase: B2M23_11545.
Step 8: Sirohydrochlorin <=> Siroheme. Reaction R02864. No gene is listed for this step.

## Reaction sequence 12 (genes listed for only part of it)
Step 1: Ammonia <=> L-Glutamine. ATP + L-Glutamate + Ammonia <=> ADP + Orthophosphate + L-Glutamine (R00253, EC 6.3.1.2). Catalysed by glutamine synthetase: B2M23_05635, B2M23_05670.
Step 2: L-Glutamine <=> Carbamoyl phosphate. 2 ATP + L-Glutamine + HCO3- + H2O <=> 2 ADP + Orthophosphate + L-Glutamate + Carbamoyl phosphate (R00575, EC 6.3.5.5). Catalysed by carbamoyl-phosphate synthase large subunit: B2M23_07130; carbamoyl-phosphate synthase small subunit: B2M23_07125.
Step 3: Carbamoyl phosphate <=> L-Citrulline. Carbamoyl phosphate + L-Ornithine <=> Orthophosphate + L-Citrulline (R01398, EC 2.1.3.3). Catalysed by ornithine carbamoyltransferase: B2M23_00890.
Step 4: L-Citrulline <=> N-(L-Arginino)succinate. ATP + L-Citrulline + L-Aspartate <=> AMP + Diphosphate + N-(L-Arginino)succinate (R01954, EC 6.3.4.5). Catalysed by argininosuccinate synthase: B2M23_17615.
Step 5: N-(L-Arginino)succinate <=> L-Arginine. N-(L-Arginino)succinate <=> Fumarate + L-Arginine (R01086, EC 4.3.2.1). Catalysed by argininosuccinate lyase: B2M23_17610.
Step 6: L-Arginine <=> CO2 + Ammonia. Reaction R13308. No gene is listed for this step.

## Reaction sequence 13 (genes listed for only part of it)
Step 1: L-Valine <=> 3-Methyl-2-oxobutanoic acid. Reaction R01214 (B2M23_04105), as in step 5 of reaction sequence 1.
Step 2: 3-Methyl-2-oxobutanoic acid <=> 2-Dehydropantoate. 5,10-Methylenetetrahydrofolate + 3-Methyl-2-oxobutanoic acid + H2O <=> Tetrahydrofolate + 2-Dehydropantoate (R01226, EC 2.1.2.11). Catalysed by 3-methyl-2-oxobutanoate hydroxymethyltransferase: B2M23_08035.
Step 3: 2-Dehydropantoate <=> (R)-Pantoate. (R)-Pantoate + NADP+ <=> 2-Dehydropantoate + NADPH + H+ (R02472, EC 1.1.1.169). Catalysed by 2-dehydropantoate 2-reductase: B2M23_18120.
Step 4: New starting compound: L-Aspartate <=> beta-Alanine. L-Aspartate <=> beta-Alanine + CO2 (R00489, EC 4.1.1.15). Catalysed by glutamate decarboxylase: B2M23_12555.
Step 5: (R)-Pantoate + beta-Alanine <=> Pantothenate. Reaction R02473. No gene is listed for this step.

## Reaction sequence 14
Step 1: Chorismate <=> Prephenate (R01715, EC 5.4.99.5). Catalysed by chorismate mutase: B2M23_00305; chorismate mutase: B2M23_13920; chorismate mutase / prephenate dehydratase: B2M23_00985.
Step 2: Prephenate <=> Phenylpyruvate. Prephenate <=> Phenylpyruvate + H2O + CO2 (R01373, EC 4.2.1.51). Catalysed by chorismate mutase / prephenate dehydratase: B2M23_00985.
Step 3: Phenylpyruvate <=> L-Phenylalanine. L-Phenylalanine + 2-Oxoglutarate <=> Phenylpyruvate + L-Glutamate (R00694, EC 2.6.1.1, 2.6.1.9). Catalysed by aspartate aminotransferase: B2M23_04070, B2M23_13655; histidinol-phosphate aminotransferase: B2M23_04785.

## Reaction sequence 15
Step 1: Dimethylallyl diphosphate + Isopentenyl diphosphate <=> Geranyl diphosphate. Dimethylallyl diphosphate + Isopentenyl diphosphate <=> Diphosphate + Geranyl diphosphate (R01658, EC 2.5.1.1). Catalysed by geranylgeranyl diphosphate synthase, type II: B2M23_08985.
Step 2: Geranyl diphosphate + Isopentenyl diphosphate <=> trans,trans-Farnesyl diphosphate. Geranyl diphosphate + Isopentenyl diphosphate <=> Diphosphate + trans,trans-Farnesyl diphosphate (R02003, EC 2.5.1.10). Catalysed by geranylgeranyl diphosphate synthase, type II: B2M23_08985.
Step 3: trans,trans-Farnesyl diphosphate + Isopentenyl diphosphate <=> Geranylgeranyl diphosphate. trans,trans-Farnesyl diphosphate + Isopentenyl diphosphate <=> Diphosphate + Geranylgeranyl diphosphate (R02061, EC 2.5.1.29). Catalysed by geranylgeranyl diphosphate synthase, type II: B2M23_08985.

## Reaction sequence 16 (genes listed for only part of it)
Step 1: D-Glucose 1-phosphate <=> ADP-glucose. ATP + D-Glucose 1-phosphate <=> Diphosphate + ADP-glucose (R00948, EC 2.7.7.27). Catalysed by glucose-1-phosphate adenylyltransferase: B2M23_07170, B2M23_07175.
Step 2: ADP-glucose <=> Amylose. ADP-glucose + Amylose <=> ADP + Amylose (R02421, EC 2.4.1.21). Catalysed by starch synthase: B2M23_07165.
Step 3: Amylose <=> Starch (R02110, EC 2.4.1.18). Catalysed by 1,4-alpha-glucan branching enzyme: B2M23_00610, B2M23_07185, B2M23_09465.
Step 4: Starch <=> Maltodextrin. Reaction R11261. No gene is listed for this step.
Step 5: Maltodextrin <=> 1-alpha-D-[(1->4)-alpha-D-Glucosyl](n-1)-alpha-D-glucopyranoside. Reaction R01824. No gene is listed for this step.
Step 6: 1-alpha-D-[(1->4)-alpha-D-Glucosyl](n-1)-alpha-D-glucopyranoside <=> alpha,alpha-Trehalose. Reaction R11256. No gene is listed for this step.

## Reaction sequence 17 (genes listed for only part of it)
Step 1: 3-Methyl-2-oxobutanoic acid + Acetyl-CoA <=> alpha-Isopropylmalate. alpha-Isopropylmalate + CoA <=> Acetyl-CoA + 3-Methyl-2-oxobutanoic acid + H2O (R01213, EC 2.3.3.13). Catalysed by 2-isopropylmalate synthase: B2M23_06715, B2M23_20195.
Step 2: alpha-Isopropylmalate <=> (2R,3S)-3-Isopropylmalate. Reaction R03968 then R04001. No gene is listed for this step.
Step 3: (2R,3S)-3-Isopropylmalate => 4-Methyl-2-oxopentanoate. (2R,3S)-3-Isopropylmalate + NAD+ <=> (2S)-2-Isopropyl-3-oxosuccinate + NADH + H+ (R04426, EC 1.1.1.85). Catalysed by 3-isopropylmalate dehydrogenase: B2M23_20180. Then: 4-Methyl-2-oxopentanoate + CO2 <=> (2S)-2-Isopropyl-3-oxosuccinate (R01652). Non-enzymatic.

## Further reactions
- trans,trans-Farnesyl diphosphate <=> Presqualene diphosphate. 2 trans,trans-Farnesyl diphosphate <=> Diphosphate + Presqualene diphosphate (R00702, EC 2.5.1.96). Catalysed by 4,4'-diapophytoene synthase: B2M23_13180.
- 15-cis-Phytoene <=> all-trans-Phytofluene. 15-cis-Phytoene + Acceptor <=> all-trans-Phytofluene + Reduced acceptor (R09692, EC 1.3.99.28, 1.3.99.29, 1.3.99.31). Catalysed by phytoene desaturase: B2M23_13185.
- all-trans-Phytofluene <=> all-trans-zeta-Carotene. all-trans-Phytofluene + Acceptor <=> all-trans-zeta-Carotene + Reduced acceptor (R04787, EC 1.3.99.28, 1.3.99.29, 1.3.99.31). Catalysed by phytoene desaturase: B2M23_13185.
- all-trans-zeta-Carotene <=> all-trans-Neurosporene. all-trans-zeta-Carotene + Reduced acceptor + Oxygen <=> all-trans-Neurosporene + 2 H2O + Acceptor (R04798, EC 1.3.99.26, 1.3.99.28, 1.3.99.31). Catalysed by phytoene desaturase: B2M23_13185.
- all-trans-Neurosporene <=> Lycopene. all-trans-Neurosporene + Reduced acceptor + Oxygen <=> Lycopene + Acceptor + 2 H2O (R04800, EC 1.3.99.26, 1.3.99.31). Catalysed by phytoene desaturase: B2M23_13185.
- Acetyl-CoA <=> Acetoacetyl-CoA. 2 Acetyl-CoA <=> CoA + Acetoacetyl-CoA (R00238, EC 2.3.1.9). Catalysed by acetyl-CoA C-acetyltransferase: B2M23_01195.
- 2-Phosphoglycolate <=> Glycolate. 2-Phosphoglycolate + H2O <=> Glycolate + Orthophosphate (R01334, EC 3.1.3.18). Catalysed by phosphoglycolate phosphatase: B2M23_00385, B2M23_00965, B2M23_04605, B2M23_04810, B2M23_06965, B2M23_08315, B2M23_18165.
- Glycine <=> L-Serine. 5,10-Methylenetetrahydrofolate + Glycine + H2O <=> Tetrahydrofolate + L-Serine (R00945, EC 2.1.2.1). Catalysed by glycine hydroxymethyltransferase: B2M23_00495, B2M23_10200, B2M23_12085.
- Glycine <=> Ammonia. Glycine + Tetrahydrofolate + NAD+ <=> 5,10-Methylenetetrahydrofolate + Ammonia + CO2 + NADH + H+ (R01221, EC 1.4.1.27). Catalysed by dihydrolipoyl dehydrogenase: B2M23_04870, B2M23_13215; glycine cleavage system H protein: B2M23_04290, B2M23_04875, B2M23_15915.
- D-Mannose 1-phosphate <=> GDP-mannose. GTP + D-Mannose 1-phosphate <=> Diphosphate + GDP-mannose (R00885, EC 2.7.7.13). Catalysed by mannose-1-phosphate guanylyltransferase: B2M23_15745.

The pathway described above: Biosynthesis of secondary metabolites - Eubacterium limosum
KEGG pathway elim01110
Class: Pathway map
